One subsystem of AGORA2 Salmonella enterica subsp enterica serovar Agona str 58 E 08, a genome-scale metabolic model of Salmonella enterica subsp enterica serovar Agona str 58 E 08, version 2.01: 33 reactions and 64 genes.

1. S-(2-Hydroxyacyl)glutathione hydrolase
   H2O + S-(2-Hydroxyacyl)glutathione <-> 2-Hydroxy carboxylate + Reduced glutathione  (cytosol)
   Genes: WP_000286123.1

2. Lactoylglutathione Lyase, EC 4.4.1.5
   Reduced glutathione + methylglyoxal -> (R)-S-lactoylglutathionate(1-)  (cytosol)
   Genes: WP_001237787.1 or SA58_RS11950

3. Hydroxyacylglutathione Hydrolase, EC 3.1.2.6
   H2O + (R)-S-lactoylglutathionate(1-) -> Reduced glutathione + H+ + D-lactate  (cytosol)
   Genes: (SA58_RS27550 or WP_001052773.1) or WP_000286123.1

4. D-Lactate dehydrogenase irreversible, EC 1.1.2.4, 1.1.2.5
   2 Ferricytochrome c + D-lactate -> 2 Ferrocytochrome C + 2 H+ + Pyruvate  (cytosol)
   Genes: WP_000095234.1 or SA58_RS22625 or SA58_RS20090

5. 2-aceto-2-hydroxybutanoate synthase, EC 2.2.1.6
   2-Oxobutanoate + H+ + Pyruvate -> (S)-2-Aceto-2-hydroxybutanoate + CO2  (cytosol)
   Genes: WP_000168438.1

6. acetylenedicarboxylate carboxy-lyase (pyruvate-forming)
   Acetylenedicarboxylate + H2O + H+ <-> CO2 + Pyruvate  (cytosol)
   Genes: WP_001173237.1

7. D-Lactate Dehydrogenase, EC 1.1.1.28
   D-lactate + NAD+ <-> H+ + NADH + Pyruvate  (cytosol)
   Genes: (WP_000095234.1 or SA58_RS22625 or SA58_RS20090) or (SA58_RS20090 or WP_000095234.1 or SA58_RS22625)

8. pyruvate formate lyase, EC 2.3.1.54
   CoA + Pyruvate -> Acetyl-CoA + Formate  (cytosol)
   Genes: (SA58_RS15445 or SA58_RS13580 or SA58_RS20870) or (SA58_RS13575 or SA58_RS20860)

9. acetaldehyde dehydrogenase (acetylating), EC 1.2.1.10
   Acetaldehyde + CoA + NAD+ <-> Acetyl-CoA + H+ + NADH  (cytosol)
   Genes: SA58_RS16190 or SA58_RS19590

10. Acetyl-CoA:carbon-dioxide ligase (ADP-forming), EC 6.4.1.2
   Acetyl-CoA + Carboxybiotin-carboxyl-carrier protein -> Holocarboxylase (biotin covalent bound to Lys residue of apoC) + Malonyl-CoA  (cytosol)
   Genes: SA58_RS09315 and SA58_RS25435

11. Pyruvate-flavodoxin oxidoreductase (EC 1.2.7.-), EC 1.2.7.1
   Acetyl-CoA + CO2 + Reduced ferredoxin <-> CoA + Oxidized ferredoxin + H+ + Pyruvate  (cytosol)
   Genes: SA58_RS20075

12. pyruvate oxidase, EC 1.2.2.2
   H2O + Pyruvate + Ubiquinone-8 -> Acetate + CO2 + Ubiquinol-8  (cytosol)
   Genes: SA58_RS13350

13. acetate kinase, EC 2.7.2.1
   Acetate + ATP <-> Acetyl phosphate + ADP  (cytosol)
   Genes: (SA58_RS15450 or WP_000095689.1 or SA58_RS09170) or (WP_000120647.1 or SA58_RS15450 or WP_001001854.1)

14. acylphosphatase (2), EC 3.6.1.7
   Acetyl phosphate + H2O -> Acetate + H+ + phosphate  (cytosol)
   Genes: SA58_RS21160

15. Pyrophosphate:acetate phosphotransferase
   Acetate + Diphosphate -> Acetyl phosphate + phosphate  (cytosol)
   Genes: SA58_RS11000 or SA58_RS12515 or WP_000428749.1 or WP_000855343.1

16. phosphotransacetylase, EC 2.3.1.8
   Acetyl-CoA + phosphate <-> Acetyl phosphate + CoA  (cytosol)
   Genes: WP_000086692.1 or SA58_RS09175

17. pyruvate decarboxylase, EC 4.1.1.1
   H+ + Pyruvate -> Acetaldehyde + CO2  (cytosol)
   Genes: SA58_RS09500 or SA58_RS09500

18. pyruvate oxidase, EC 1.2.3.3
   H+ + O2 + phosphate + Pyruvate -> Acetyl phosphate + CO2 + Hydrogen peroxide  (cytosol)
   Genes: WP_000815324.1

19. D-lactate dehydrogenase, EC 1.1.2.4
   D-lactate + Ubiquinone-8 -> Pyruvate + Ubiquinol-8  (cytosol)
   Genes: SA58_RS22625 or WP_000095234.1 or SA58_RS20090

20. aldehyde dehydrogenase (aminoacetaldehyde, nad[c]), EC 1.2.1.3
   Aminoacetaldehyde + H2O + NAD+ <-> Glycine + 2 H+ + NADH  (cytosol)
   Genes: SA58_RS07180 or WP_001097674.1 or WP_000153505.1 or WP_000985847.1 or WP_001075642.1 or WP_000183988.1

21. (R)-Acetoin racemase
   (R)-Acetoin <-> (S)-Acetoin  (cytosol)
   Genes: SA58_RS24985 or SA58_RS27590 or WP_000816286.1

22. 2-Oxogluterate synthase, EC 1.2.4.2, 1.8.1.4, 2.3.1.61
   CO2 + NADH + Succinyl-CoA -> 2-Oxoglutarate + CoA + NAD+  (cytosol)
   Genes: SA58_RS09885 or SA58_RS09890 or WP_000972961.1

23. alcohol dehydrogenase (glycerol), EC 1.1.1.1
   D-Glyceraldehyde + H+ + NADH <-> Glycerol + NAD+  (cytosol)
   Genes: SA58_RS20500 or WP_000152567.1 or WP_000864936.1 or SA58_RS12420 or SA58_RS19590

24. 2-Hydroxyethylenedicarboxylate hydro-lyase
   enol-Oxaloacetate <-> Acetylenedicarboxylate + H2O  (cytosol)
   Genes: WP_001173237.1

25. Lactaldehyde Dehydrogenase, EC 1.2.1.22
   H2O + (S)-lactaldehyde + NAD+ -> 2 H+ + L-lactate + NADH  (cytosol)
   Genes: SA58_RS14355 or SA58_RS24720

26. S lactate acetaldehyde lyase formate forming
   L-lactate -> Acetaldehyde + Formate  (cytosol)
   Genes: SA58_RS18585

27. L-Lactate dehydrogenase, irreversible
   2 Ferricytochrome c + L-lactate -> 2 Ferrocytochrome C + 2 H+ + Pyruvate  (cytosol)
   Genes: SA58_RS14280

28. L-Lactate dehydrogenase (ubiquinone), EC 1.1.2.3
   L-lactate + Ubiquinone-8 -> Pyruvate + Ubiquinol-8  (cytosol)
   Genes: SA58_RS14280

29. L-Lactate dehydrogenase (menaquinone), EC 1.1.2.3
   L-lactate + Menaquinone 8 -> Menaquinol 8 + Pyruvate  (cytosol)
   Genes: SA58_RS14280

30. Lactaldehyde reductase (glycolaldehyde)
   glycolaldehyde + H+ + NADH <-> 1,2-Ethanediol + NAD+  (cytosol)
   Genes: WP_000009261.1 or WP_000013562.1 or SA58_RS07920

31. Malic Enzyme (NADP), EC 1.1.1.40
   L-malate + NADP+ -> CO2 + NADPH + Pyruvate  (cytosol)
   Genes: WP_000344299.1 or SA58_RS16230

32. Methylglyoxal Synthase, EC 4.2.3.3
   Dihydroxyacetone phosphate -> methylglyoxal + phosphate  (cytosol)
   Genes: WP_000424187.1 or SA58_RS21125

33. phosphoenolpyruvate carboxylase, EC 4.1.1.31
   CO2 + H2O + Phosphoenolpyruvate -> H+ + Oxaloacetate + phosphate  (cytosol)
   Genes: WP_001005548.1 or SA58_RS24820

Genes: WP_000286123.1, SA58_RS07180, WP_001097674.1, WP_000153505.1, WP_000985847.1, WP_001075642.1, WP_000183988.1, SA58_RS16190, SA58_RS19590, SA58_RS09315, SA58_RS25435, WP_000168438.1, SA58_RS15450, WP_000095689.1, SA58_RS09170, WP_000120647.1, WP_001001854.1, WP_001173237.1, SA58_RS24985, SA58_RS27590, WP_000816286.1, SA58_RS21160, SA58_RS09885, SA58_RS09890, WP_000972961.1, SA58_RS20500, WP_000152567.1, WP_000864936.1, SA58_RS12420, WP_000095234.1, SA58_RS22625, SA58_RS20090, SA58_RS27550, WP_001052773.1, SA58_RS18585, SA58_RS14355, SA58_RS24720, WP_000009261.1, WP_000013562.1, SA58_RS07920, WP_001237787.1, SA58_RS11950, SA58_RS14280, WP_000344299.1, SA58_RS16230, WP_000424187.1, SA58_RS21125, SA58_RS15445, SA58_RS13580, SA58_RS20870, SA58_RS13575, SA58_RS20860, SA58_RS20075, SA58_RS13350, WP_001005548.1, SA58_RS24820, SA58_RS11000, SA58_RS12515, WP_000428749.1, WP_000855343.1, WP_000086692.1, SA58_RS09175, SA58_RS09500, WP_000815324.1

Subsystem: Pyruvate metabolism